One subsystem of AGORA2 Escherichia coli KTE153, a genome-scale metabolic model of Escherichia coli KTE153, version 2.01: 182 reactions and 4 genes.

1. 1-hydroxy S-ibuprofen beta-glucuronidase
   1-hydroxy S-ibuprofen-glucuronide + H2O => 1-hydroxy S-ibuprofen + D-glucuronate + H+  (cytosol)
   Genes: 1169393.3.1702_56.peg

2. 1-OH-midazolam-glucuronide beta-glucuronidase
   1-OH-midazolam-glucuronide + H2O => 1-OH-midazolam + D-glucuronate  (cytosol)
   Genes: 1169393.3.1702_56.peg

3. 2-hydroxy-atorvastatin-acyl-glucuronide beta-glucuronidase
   2-hydroxy-atorvastatin-acyl-glucuronide + H2O => 2-hydroxy-atorvastatin-acid / ortho-hydroxy-atorvastatin acid + D-glucuronate + H+  (cytosol)
   Genes: 1169393.3.1702_56.peg

4. 2-hydroxy-atorvastatin-lactone-glucuronide beta-glucuronidase
   2-hydroxy-atorvastatin-lactone-glucuronide + H2O => 2-hydroxy-atorvastatin-lactone / ortho-hydroxy-atorvastatin lactone + D-glucuronate  (cytosol)
   Genes: 1169393.3.1702_56.peg

5. 2-hydroxy-S-ibuprofen beta-glucuronidase
   2-hydroxy S-ibuprofen-glucuronide + H2O => 2-hydroxy-S-ibuprofen + D-glucuronate + H+  (cytosol)
   Genes: 1169393.3.1702_56.peg

6. 2-Hydroxy Carbamazepine Glucuronide beta-glucuronidase
   2-Hydroxy Carbamazepine Glucuronide + H2O => 2-Hydroxycarbamazepine + D-glucuronate  (cytosol)
   Genes: 1169393.3.1702_56.peg

7. 2-Hydroxymetronidazole Glucuronide beta-glucuronidase
   2-Hydroxymetronidazole Glucuronide + H2O => 2-Hydroxymetronidazole + D-glucuronate  (cytosol)
   Genes: 1169393.3.1702_56.peg

8. 3-hydroxy S-ibuprofen beta-glucuronidase
   3-hydroxy S-ibuprofen-glucuronide + H2O => 3-hydroxy S-ibuprofen + D-glucuronate + H+  (cytosol)
   Genes: 1169393.3.1702_56.peg

9. 3-Hydroxy Carbamazepine Glucuronide beta-glucuronidase
   3-Hydroxy Carbamazepine Glucuronide + H2O => 3-Hydroxycarbamazepine + D-glucuronate  (cytosol)
   Genes: 1169393.3.1702_56.peg

10. 3-Hydroxydesloratadine Glucuronide beta-glucuronidase
   3-Hydroxydesloratadine Glucuronide + H2O => 3-Hydroxydesloratadine + D-glucuronate  (cytosol)
   Genes: 1169393.3.1702_56.peg

11. 3-Hydroxy N-Desethylamiodarone Glucuronide (3-Hydroxy_MDEA_Glc) (M15) beta-glucuronidase
   3-Hydroxy N-Desethylamiodarone Glucuronide (3-Hydroxy_MDEA_Glc) (M15) + H2O => 3-Hydroxy N-Desethylamiodarone (3-Hydroxy_MDEA) (M8) + D-glucuronate  (cytosol)
   Genes: 1169393.3.1702_56.peg

12. 3-Hydroxymorphinan O-Glucuronide beta-glucuronidase
   3-Hydroxymorphinan O-Glucuronide + H2O => 3-Hydroxymorphinan + D-glucuronate  (cytosol)
   Genes: 1169393.3.1702_56.peg

13. 4-Dehydroxytempol 1-O-Glucuronide beta-glucuronidase
   4-Dehydroxytempol 1-O-Glucuronide + H2O => 4-Dehydroxytempol + D-glucuronate + H+  (cytosol)
   Genes: 1169393.3.1702_56.peg

14. 4-OH-midazolam-glucuronide beta-glucuronidase
   4-OH-midazolam-glucuronide + H2O => 4-OH-midazolam + D-glucuronate  (cytosol)
   Genes: 1169393.3.1702_56.peg

15. 4-Hydroxydiclofenac Glucuronide beta-glucuronidase
   4-Hydroxydiclofenac Glucuronide + H2O => 4-Hydroxydiclofenac + D-glucuronate + H+  (cytosol)
   Genes: 1169393.3.1702_56.peg

16. 4-Hydroxybenzyl Ketoprofen Glucuronide beta-glucuronidase
   4-Hydroxybenzyl Ketoprofen Glucuronide + H2O => 4-Hydroxybenzyl Ketoprofen + D-glucuronate + H+  (cytosol)
   Genes: 1169393.3.1702_56.peg

17. 4-Hydroxy Levamisole Glucuronide beta-glucuronidase
   4-Hydroxy Levamisole Glucuronide + H2O => 4-Hydroxy Levamisole (M1) + D-glucuronate  (cytosol)
   Genes: 1169393.3.1702_56.peg

18. 4-Hydroxymethamphetamine Glucuronide beta-glucuronidase
   4-Hydroxymethamphetamine Glucuronide + H2O => 4-Hydroxymethamphetamine + D-glucuronate + H+  (cytosol)
   Genes: 1169393.3.1702_56.peg

19. 4-Hydroxypropranolol Glucuronide beta-glucuronidase
   4-Hydroxypropranolol Glucuronide + H2O => 4-Hydroxypropanolol + D-glucuronate  (cytosol)
   Genes: 1169393.3.1702_56.peg

20. 4-Hydroxy Triazolam Glucuronide beta-glucuronidase
   4-Hydroxy Triazolam Glucuronide + H2O => 4-Hydroxytriazolam + D-glucuronate  (cytosol)
   Genes: 1169393.3.1702_56.peg

21. 4-Hydroxyvoriconazole Glucuronide beta-glucuronidase
   4-Hydroxyvoriconazole Glucuronide + H2O => 4-Hydroxyvoriconazole + D-glucuronate + H+  (cytosol)
   Genes: 1169393.3.1702_56.peg

22. Dihydrouracil Dehydrogenase (NADP) (5,6-dihydro-fluorouracil)
   5,6-Dihydro-5-fluorouracil + NADP+ <=> 5-Fluorouracil + H+ + NADPH  (cytosol)
   Genes: 1169393.3.2325_36.peg

23. 5-hydroxy-fluvastatin-glucuronide beta-glucuronidase
   5-hydroxy-fluvastatin-glucuronide + H2O => 5-hydroxy-fluvastatin + D-glucuronate  (cytosol)
   Genes: 1169393.3.1702_56.peg

24. 5-Hydroxy-Sulfapyridine-O-Glucuronide beta-glucuronidase
   5-Hydroxy-Sulfapyridine-O-Glucuronide + H2O => 5-Hydroxy-Sulfapyridine + D-glucuronate + H+  (cytosol)
   Genes: 1169393.3.1702_56.peg

25. 6-beta-OH-gliclazide-glucuronide beta-glucuronidase
   6-beta-OH-gliclazide-glucuronide + H2O => 6-beta-OH-gliclazide + D-glucuronate  (cytosol)
   Genes: 1169393.3.1702_56.peg

26. 6-hydroxy-fluvastatin-glucuronide beta-glucuronidase
   6-hydroxy-fluvastatin-glucuronide + H2O => 6-hydroxy-fluvastatin + D-glucuronate  (cytosol)
   Genes: 1169393.3.1702_56.peg

27. 7-beta-OH-gliclazide beta-glucuronidase
   7-beta-OH-gliclazide-glucuronide + H2O => 7-beta-OH-gliclazide + D-glucuronate  (cytosol)
   Genes: 1169393.3.1702_56.peg

28. 7-hydroxy-Efavirenz Glucuronide beta-glucuronidase
   7-hydroxy-Efavirenz Glucuronide + H2O => 7-hydroxy-Efavirenz + D-glucuronate + H+  (cytosol)
   Genes: 1169393.3.1702_56.peg

29. 8 14-Dihydroxyefavirenz Glucuronide beta-glucuronidase
   8,14-Dihydroxyefavirenz Glucuronide + H2O => 8,14-Dihydroxyefavirenz + D-glucuronate + H+  (cytosol)
   Genes: 1169393.3.1702_56.peg

30. 8-hydroxy-Efavirenz Glucuronide beta-glucuronidase
   8-hydroxy-Efavirenz Glucuronide + H2O => 8-hydroxy-Efavirenz + D-glucuronate + H+  (cytosol)
   Genes: 1169393.3.1702_56.peg

31. 5-aminosalicylic acid acetylation
   5-Aminosalicylic Acid (Mesalamine) + Acetyl-CoA => N-Acetyl-5-Aminosalicylic Acid + CoA  (cytosol)
   Genes: 1169393.3.1588_48.peg

32. Acetaminophen glucuronide beta-glucuronidase
   Acetaminophen glucuronide + H2O => acetaminophen/ paracetamol + D-glucuronate  (cytosol)
   Genes: 1169393.3.1702_56.peg

33. Acetaminophen Glucuronide beta-glucuronidase
   Acetaminophen Glucuronide + H2O => acetaminophen/ paracetamol + D-glucuronate  (cytosol)
   Genes: 1169393.3.1702_56.peg

34. Acetyl 4-Aminobenzoylglycine Glucuronide beta-glucuronidase
   Acetyl 4-Aminobenzoylglycine Glucuronide + H2O => Acetyl 4-Aminobenzoylglycine + D-glucuronate  (cytosol)
   Genes: 1169393.3.1702_56.peg

35. Glycerone Phosphate Phosphohydrolase (Fostamatinib), periplasmatic
   O2 [periplasm] + R788 (Fostamatinib) [periplasm] => CO2 [periplasm] + H+ [cytosol] + phosphate [cytosol] + R406 [periplasm]

36. 4-Hydroxyalprazolam Glucuronide beta-glucuronidase
   4-Hydroxyalprazolam Glucuronide + H2O => 4-Hydroxyalprazolam + D-glucuronate  (cytosol)
   Genes: 1169393.3.1702_56.peg

37. Alpha-Hydroxyalprazolam Glucuronide beta-glucuronidase
   Alpha-Hydroxyalprazolam Glucuronide + H2O => Alpha-Hydroxyalprazolam + D-glucuronate  (cytosol)
   Genes: 1169393.3.1702_56.peg

38. Desmethylalfentanil Glucuronide (AM14 Glucuronide) beta-glucuronidase
   Desmethylalfentanil Glucuronide (AM14 Glucuronide) + H2O => Desmethylalfentanil (AM14) + D-glucuronate + H+  (cytosol)
   Genes: 1169393.3.1702_56.peg

39. AM1c-glucuronide (cyclosporine) beta-glucuronidase
   AM1c-glucuronide (cyclosporine) + H2O => AM1c (cyclosporine) + D-glucuronate  (cytosol)
   Genes: 1169393.3.1702_56.peg

40. N-(4-Hydroxyphenyl)Propanamide Glucuronide (AM5 Glucuronide) beta-glucuronidase
   N-(4-Hydroxyphenyl)Propanamide Glucuronide (AM5 Glucuronide) + H2O => N-(4-Hydroxyphenyl)Propanamide (AM5) + D-glucuronate + H+  (cytosol)
   Genes: 1169393.3.1702_56.peg

41. Desmethylnoralfentanil Glucuronide (AM6 Glucuronide) beta-glucuronidase
   Desmethylnoralfentanil Glucuronide (AM6 Glucuronide) + H2O => Desmethylnoralfentanil (AM6) + D-glucuronate + H+  (cytosol)
   Genes: 1169393.3.1702_56.peg

42. Carboxylamiodarone Glucuronide (M19) beta-glucuronidase
   Carboxylamiodarone Glucuronide (M19) + H2O => Carboxylamiodarone (M12) + D-glucuronate + H+  (cytosol)
   Genes: 1169393.3.1702_56.peg

43. Amiodarone Glucuronide (M16) beta-glucuronidase
   Amiodarone Glucuronide (M16) + H2O => Amiodarone + D-glucuronate + H+  (cytosol)
   Genes: 1169393.3.1702_56.peg

44. Amantadine M6 Glucuronide beta-glucuronidase
   Amantadine M6 Glucuronide + H2O => Oxidation Product Of M3 M6 + D-glucuronate  (cytosol)
   Genes: 1169393.3.1702_56.peg

45. 4-Aminobenzoylglycine Glucuronide beta-glucuronidase
   4-Aminobenzoylglycine Glucuronide + H2O => 4-Aminobenzoylglycine + D-glucuronate  (cytosol)
   Genes: 1169393.3.1702_56.peg

46. atorvastatin-acyl-glucuronide / G2 beta-glucuronidase
   atorvastatin-acyl-glucuronide / G2 => atorvastatin-lactone + D-glucuronate  (cytosol)
   Genes: 1169393.3.1702_56.peg

47. atorvastatin-ether-glucuronide -G1 beta-glucuronidase
   atorvastatin-ether-glucuronide -G1 + 2 H2O => atorvastatin-acid + 2 D-glucuronate  (cytosol)
   Genes: 1169393.3.1702_56.peg

48. atorvastatin-lactone-ether-glucuronide / G3 beta-glucuronidase
   atorvastatin-lactone-ether-glucuronide / G3 + H2O => atorvastatin-lactone + D-glucuronate  (cytosol)
   Genes: 1169393.3.1702_56.peg

49. Bis-(P-Hydroxy-Phenyl)-Pyridyl-2-Methane Glucuronide beta-glucuronidase
   Bis-(P-Hydroxy-Phenyl)-Pyridyl-2-Methane Glucuronide + H2O => (Bis-(P-Hydroxyphenyl)-Pyridyl-2-Methane + D-glucuronate + H+  (cytosol)
   Genes: 1169393.3.1702_56.peg

50. BILR M10 beta-glucuronidase
   BILR M10 + H2O => BILR 355 + D-glucuronate + H+  (cytosol)
   Genes: 1169393.3.1702_56.peg

51. BILR M12 beta-glucuronidase
   BILR M12 + H2O => BILR M7 + D-glucuronate + H+  (cytosol)
   Genes: 1169393.3.1702_56.peg

52. BILR M15 beta-glucuronidase
   BILR M15 + H2O => BILR M14 + D-glucuronate + H+  (cytosol)
   Genes: 1169393.3.1702_56.peg

53. BILR M16 beta-glucuronidase
   BILR M16 + H2O => BILR 355 + D-glucuronate + H+  (cytosol)
   Genes: 1169393.3.1702_56.peg

54. Bosentan Glucuronide beta-glucuronidase
   Bosentan Glucuronide + H2O => Bosentan + D-glucuronate + H+  (cytosol)
   Genes: 1169393.3.1702_56.peg

55. Benzoic Acid Glucuronide beta-glucuronidase
   Benzoic Acid Glucuronide + H2O => benzoate + D-glucuronate + H+  (cytosol)
   Genes: 1169393.3.1702_56.peg

56. S-carboxy ibuprofen beta-glucuronidase
   S-carboxy ibuprofen glucuronide + H2O => S-carboxy ibuprofen + D-glucuronate + H+  (cytosol)
   Genes: 1169393.3.1702_56.peg

57. Carbamazepine Glucuronide beta-glucuronidase
   Carbamazepine Glucuronide + H2O => Carbamazepine + D-glucuronate  (cytosol)
   Genes: 1169393.3.1702_56.peg

58. Cytochrome Cbb3 oxidase (Ubiquinol), periplasmatic
   4 H+ [cytosol] + 0.5 O2 [cytosol] + Ubiquinol-8 [cytosol] => H2O [cytosol] + 4 H+ [periplasm] + Ubiquinone-8 [cytosol]

59. CD6168 Glucuronide beta-glucuronidase
   CD6168 Glucuronide + H2O => CD6168 + D-glucuronate + 2 H+  (cytosol)
   Genes: 1169393.3.1702_56.peg

60. Chloramphenicol 3-Glucuronide beta-glucuronidase
   Chloramphenicol 3-Glucuronide + H2O => Chloramphenicol + D-glucuronate  (cytosol)
   Genes: 1169393.3.1702_56.peg

61. Carboxycelecoxib Glucuronide beta-glucuronidase
   Carboxycelecoxib Glucuronide + H2O => Carboxycelecoxib + D-glucuronate + H+  (cytosol)
   Genes: 1169393.3.1702_56.peg

62. Celecoxib Glucuronide beta-glucuronidase
   Celecoxib Glucuronide + H2O => Celecoxib + D-glucuronate  (cytosol)
   Genes: 1169393.3.1702_56.peg

63. Clopidogrel Acyl-Beta-D-Glucuronide beta-glucuronidase
   Clopidogrel Acyl-Beta-D-Glucuronide + H2O => Clopidogrel Carboxylic Acid + D-glucuronate  (cytosol)
   Genes: 1169393.3.1702_56.peg

64. cerivastatin-M1-glucuronide beta-glucuronidase
   cerivastatin-M1-glucuronide + H2O => cerivastatin-M1 + D-glucuronate  (cytosol)
   Genes: 1169393.3.1702_56.peg

65. cerivastatin-M23-glucuronide beta-glucuronidase
   cerivastatin-M23-glucuronide + H2O => cerivastatin-M23 + D-glucuronate  (cytosol)
   Genes: 1169393.3.1702_56.peg

66. Deaminated Amiodarone Glucuronide (M14) beta-glucuronidase
   Deaminated Amiodarone Glucuronide (M14) + H2O => Deaminated Amiodarone (M5) + D-glucuronate  (cytosol)
   Genes: 1169393.3.1702_56.peg

67. Diclofenac Acyl Glucuronide beta-glucuronidase
   Diclofenac Acyl Glucuronide + H2O => Diclofenac + D-glucuronate + H+  (cytosol)
   Genes: 1169393.3.1702_56.peg

68. Di-N-Desethylamiodarone Glucuronide Conjugate (DDEA_Glc) beta-glucuronidase
   Di-N-Desethylamiodarone Glucuronide Conjugate (DDEA_Glc) + H2O => Di-N-Desethylamiodarone (DDEA) + D-glucuronate  (cytosol)
   Genes: 1169393.3.1702_56.peg

69. Desmethylastemozole Glucuronide beta-glucuronidase
   Desmethylastemozole Glucuronide + H2O => Desmethylastemizole + D-glucuronate  (cytosol)
   Genes: 1169393.3.1702_56.peg

70. Digoxin 16-Glucuronide beta-glucuronidase
   Digoxin 16-Glucuronide + H2O => Digoxin + D-glucuronate + H+  (cytosol)
   Genes: 1169393.3.1702_56.peg

71. Deleobuvir Glucuronide beta-glucuronidase
   Deleobuvir Glucuronide + H2O => Deleobuvir + D-glucuronate + 2 H+  (cytosol)
   Genes: 1169393.3.1702_56.peg

72. Donepezil Metabolite M11 beta-glucuronidase
   Donepezil Metabolite M11 + H2O => 6-O-Desmethyldonepezil + D-glucuronate  (cytosol)
   Genes: 1169393.3.1702_56.peg

73. Donepezil Metabolite M12 beta-glucuronidase
   Donepezil Metabolite M12 + H2O => 5-O-Desmethyl Donepezil + D-glucuronate  (cytosol)
   Genes: 1169393.3.1702_56.peg

74. Donepezil Metabolite M13 beta-glucuronidase
   Donepezil Metabolite M13 + H2O => Donepezil Metabolite M9 + D-glucuronate  (cytosol)
   Genes: 1169393.3.1702_56.peg

75. Donepezil Metabolite M14 beta-glucuronidase
   Donepezil Metabolite M14 + H2O => Donepezil Metabolite M9 + D-glucuronate  (cytosol)
   Genes: 1169393.3.1702_56.peg

76. Etravarine Dihydroxylated Glucuronide beta-glucuronidase
   Etravarine Dihydroxylated Glucuronide + H2O => Etravarine Dihydroxylated (M4, M5, M6) + D-glucuronate + H+  (cytosol)
   Genes: 1169393.3.1702_56.peg

77. Dihydroxyvoriconazole Glucuronide beta-glucuronidase
   Dihydroxyvoriconazole Glucuronide + H2O => Dihydroxyvoriconazole + D-glucuronate + H+  (cytosol)
   Genes: 1169393.3.1702_56.peg

78. Dextrorphan O-Glucuronide beta-glucuronidase
   Dextrorphan O-Glucuronide + H2O => Dextrorphan + D-glucuronate + H+  (cytosol)
   Genes: 1169393.3.1702_56.peg

79. Efavirenz Glucuronide beta-glucuronidase
   Efavirenz Glucuronide + H2O => Efavirenz + D-glucuronate + H+  (cytosol)
   Genes: 1169393.3.1702_56.peg

80. Eltrombopag Glucuronide (M2) beta-glucuronidase
   Eltrombopag Glucuronide (M2) + H2O => Eltrombopag + D-glucuronate + H+  (cytosol)
   Genes: 1169393.3.1702_56.peg

81. Eltrombopag M4 (Glucuronide Conjugate) beta-glucuronidase
   Eltrombopag M4 (Glucuronide Conjugate) + H2O => D-glucuronate + H+ + Sb_Y (Intermediate Of M4)  (cytosol)
   Genes: 1169393.3.1702_56.peg

82. Estradiol-17-glucuronide beta-glucuronidase
   17beta-estradiol 3-glucosiduronic acid + H2O => Estradiol c + D-glucuronate + H+  (cytosol)
   Genes: 1169393.3.1702_56.peg

83. Estriol-16-glucuronide beta-glucuronidase
   16-Glucuronide-estriol + H2O => Estriol c + D-glucuronate + H+  (cytosol)
   Genes: 1169393.3.1702_56.peg

84. Estrone-3-glucuronide beta-glucuronidase
   estrone 3-glucosiduronic acid + H2O => Estrone cytosol + D-glucuronate + H+  (cytosol)
   Genes: 1169393.3.1702_56.peg

85. Ezetimibe Glucuronide beta-glucuronidase
   Ezetimibe Glucuronide + H2O => Ezetimibe + D-glucuronate  (cytosol)
   Genes: 1169393.3.1702_56.peg

86. Cytosine Deaminase (5-Fluorocytosine)
   5-Fluorocytosine + H2O + H+ => 5-Fluorouracil + Ammonium  (cytosol)
   Genes: 1169393.3.457.peg

87. Cytosine Deaminase (5-Fluorocytosine), periplasmatic
   5-Fluorocytosine + H2O + H+ => 5-Fluorouracil + Ammonium  (periplasm)

88. fluvstatin-glucuronide beta-glucuronidase
   fluvstatin-glucuronide + H2O => fluvastatin + D-glucuronate  (cytosol)
   Genes: 1169393.3.1702_56.peg

89. des-isopropyl-dihydro-fluvastatin-tetranor-glucuronide beta-glucuronidase
   des-isopropyl-dihydro-fluvastatin-tetranor-glucuronide + H2O => des-isopropyl-dihydro-fluvastatin-tetranor + D-glucuronate  (cytosol)
   Genes: 1169393.3.1702_56.peg

90. Galantamine Glucuronide beta-glucuronidase
   Galantamine Glucuronide + H2O => D-glucuronate + Galantamine  (cytosol)
   Genes: 1169393.3.1702_56.peg

91. Gemfibrozil 1-O-Beta-Glucuronide beta-glucuronidase
   Gemfibrozil 1-O-Beta-Glucuronide + H2O => D-glucuronate + Gemfibrozil + H+  (cytosol)
   Genes: 1169393.3.1702_56.peg

92. M3 Glucuronide beta-glucuronidase
   M3 Glucuronide + H2O => D-glucuronate + Gemfibrozil M3 (Benzoic Acid Metabolite) + H+  (cytosol)
   Genes: 1169393.3.1702_56.peg

93. M2 Glucuronide beta-glucuronidase
   M2 Glucuronide + H2O => D-glucuronate + Gemfibrozil M2 (Benzyl Alcohol Metabolite) + H+  (cytosol)
   Genes: 1169393.3.1702_56.peg

94. M1 Glucuronide beta-glucuronidase
   M1 Glucuronide + H2O => D-glucuronate + Gemfibrozil M1 (4-Ring Hydroxylated Metabolite) + H+  (cytosol)
   Genes: 1169393.3.1702_56.peg

95. glucuronide-thiomethyl-acetaminophen conjugate beta-glucuronidase
   glucuronide-thiomethyl-acetaminophen conjugate + H2O => D-glucuronate + thiomethyl-conjugate-acetaminophen  (cytosol)
   Genes: 1169393.3.1702_56.peg

96. H+/K+ Gastric/Non-Gastric P-ATPase And ABC ATPase, periplasmatic, EC 3.6.3.10, 3.6.3.12
   ATP [cytosol] + H2O [cytosol] + potassium [periplasm] => ADP [cytosol] + H+ [periplasm] + potassium [cytosol] + phosphate [cytosol]

97. Hesperetin 3 7-Diglucuronide beta-glucuronidase
   H2O + Hesperetin 3,7-Diglucuronide => D-glucuronate + Hesperetin 7-O-Glucuronide (Aglycone Of Hesperidin)  (cytosol)
   Genes: 1169393.3.1702_56.peg

98. Hesperetin 7-O-Glucuronide (Aglycone Of Hesperidin) beta-glucuronidase
   H2O + Hesperetin 7-O-Glucuronide (Aglycone Of Hesperidin) => D-glucuronate + Hesperetin  (cytosol)
   Genes: 1169393.3.1702_56.peg

99. Hesperetin 3 7-Diglucuronide beta-glucuronidase
   H2O + Hesperetin 3,7-Diglucuronide => D-glucuronate + Hesperetin 3-O-Glucuronide (Aglycone Of Hesperidin)  (cytosol)
   Genes: 1169393.3.1702_56.peg

100. Hesperetin 3-O-Glucuronide (Aglycone Of Hesperidin) beta-glucuronidase
   H2O + Hesperetin 3-O-Glucuronide (Aglycone Of Hesperidin) => D-glucuronate + Hesperetin  (cytosol)
   Genes: 1169393.3.1702_56.peg

101. Hesperetin 3-O-Glucuronide 7-Sulfate beta-glucuronidase
   H2O + Hesperetin 3-O-Glucuronide 7-Sulfate => D-glucuronate + H+ + Hesperetin 7-O-Sulfate  (cytosol)
   Genes: 1169393.3.1702_56.peg

102. Hesperetin 7-O-Glucuronide 3-Sulfate beta-glucuronidase
   H2O + Hesperetin 7-O-Glucuronide 3-Sulfate => D-glucuronate + H+ + Hesperetin 3-O-Sulfate  (cytosol)
   Genes: 1169393.3.1702_56.peg

103. ibuprofen acyl glucuronide beta-glucuronidase
   H2O + ibuprofen acyl glucuronide => D-glucuronate + H+ + ibuprofen-S  (cytosol)
   Genes: 1169393.3.1702_56.peg

104. Indomethacin Glucuronide beta-glucuronidase
   H2O + Indomethacin Glucuronide => D-glucuronate + H+ + Indomethacin  (cytosol)
   Genes: 1169393.3.1702_56.peg

105. Indanyl Glucuronide M1 beta-glucuronidase
   H2O + Indanyl Glucuronide M1 => D-glucuronate + H+ + Indinavir  (cytosol)
   Genes: 1169393.3.1702_56.peg

106. 5-aminosalicylic acid acetylation
   Acetyl-CoA + Isoniazid <=> N-Acetylisoniazid + CoA  (cytosol)
   Genes: 1169393.3.1588_48.peg

107. Isosorbide 5-Mononitrate 2-Beta-D-Glucuronide beta-glucuronidase
   H2O + Isosorbide 5-Mononitrate 2-Beta-D-Glucuronide => D-glucuronate + Isosorbide 5-Mononitrate  (cytosol)
   Genes: 1169393.3.1702_56.peg

108. Ketoprofen Glucuronide beta-glucuronidase
   H2O + Ketoprofen Glucuronide => D-glucuronate + H+ + Ketoprofen (2-(3-Benzoylphenyl)Propionic Acid)  (cytosol)
   Genes: 1169393.3.1702_56.peg

109. Losartan-N1-glucuronide beta-glucuronidase
   H2O + Losartan-N1-glucuronide => D-glucuronate + H+ + Losartan  (cytosol)
   Genes: 1169393.3.1702_56.peg

110. Losartan-M4 (glucuronide derivative) beta-glucuronidase
   H2O + Losartan-M4 (glucuronide derivative) => D-glucuronate + H+ + Losartan-E3174/ losartan-M6  (cytosol)
   Genes: 1169393.3.1702_56.peg

111. Losartan-N2-glucuronide / Losartan-M7 beta-glucuronidase
   H2O + Losartan-N2-glucuronide / Losartan-M7 => D-glucuronate + H+ + Losartan  (cytosol)
   Genes: 1169393.3.1702_56.peg

112. Midazolam-glucuronide beta-glucuronidase
   H2O + Midazolam-Glucuronide => D-glucuronate + H+ + Midazolam  (cytosol)
   Genes: 1169393.3.1702_56.peg

113. Midazolam Glucuronide beta-glucuronidase
   H2O + Midazolam Glucuronide => D-glucuronate + Midazolam  (cytosol)
   Genes: 1169393.3.1702_56.peg

114. Misonidazole Glucuronide beta-glucuronidase
   H2O + Misonidazole Glucuronide => D-glucuronate + Misonidazole  (cytosol)
   Genes: 1169393.3.1702_56.peg

115. Morphine 3-Glucuronide beta-glucuronidase
   H2O + Morphine 3-Glucuronide => D-glucuronate + H+ + Morphine  (cytosol)
   Genes: 1169393.3.1702_56.peg

116. Morphine 6-Glucuronide beta-glucuronidase
   H2O + Morphine 6-Glucuronide => D-glucuronate + H+ + Morphine  (cytosol)
   Genes: 1169393.3.1702_56.peg

117. Metronidazole Beta-D-Glucuronide beta-glucuronidase
   H2O + Metronidazole Beta-D-Glucuronide => D-glucuronate + Metronidazole  (cytosol)
   Genes: 1169393.3.1702_56.peg

118. Nisoldipine (M5) Glucuronide beta-glucuronidase
   H2O + Nisoldipine (M5) Glucuronide => D-glucuronate + H+ + Nisoldipine (M5)  (cytosol)
   Genes: 1169393.3.1702_56.peg

119. Norverapamil Glucuronide beta-glucuronidase
   H2O + H+ + Norverapamil Glucuronide => D-glucuronate + Norverapamil  (cytosol)
   Genes: 1169393.3.1702_56.peg

120. beta-glucuronidase reaction product export Norverapamil, periplasmatic
   Norverapamil [cytosol] => Norverapamil [periplasm]

121. N-Hydroxylated Phenacetin Glucuronide beta-glucuronidase
   N-Hydroxylated Phenacetin Glucuronide + H2O => N-Hydroxylated Phenacetin + D-glucuronate  (cytosol)
   Genes: 1169393.3.1702_56.peg

122. O-Desmethylepigalantamine Glucuronide beta-glucuronidase
   H2O + O-Desmethylepigalantamine Glucuronide => D-glucuronate + O-Desmethylepigalantamine  (cytosol)
   Genes: 1169393.3.1702_56.peg

123. O-Desmethylgalantamine Glucuronide beta-glucuronidase
   H2O + O-Desmethylgalantamine Glucuronide => D-glucuronate + O-Desmethylgalantamine  (cytosol)
   Genes: 1169393.3.1702_56.peg

124. Etravarine Monohydroxylated Glucuronide (M7) beta-glucuronidase
   H2O + Etravarine Monohydroxylated Glucuronide (M7) => D-glucuronate + H+ + Etravarine Monohydroxylated (M1, M2, M3)  (cytosol)
   Genes: 1169393.3.1702_56.peg

125. Phenobarbital O-Glucuronide beta-glucuronidase
   H2O + Phenobarbital O-Glucuronide => D-glucuronate + P-Hydroxyphenobarbital  (cytosol)
   Genes: 1169393.3.1702_56.peg

126. 3-(3-Hydroxyphenyl)Propionate Glucuronide beta-glucuronidase
   H2O + 3-(3-Hydroxyphenyl)Propionate Glucuronide => D-glucuronate + p-hydroxyphenylpropionic acid  (cytosol)
   Genes: 1169393.3.1702_56.peg

127. Phenacetin Glucuronide beta-glucuronidase
   H2O + Phenacetin Glucuronide => N-Hydroxylated Phenacetin + D-glucuronate  (cytosol)
   Genes: 1169393.3.1702_56.peg

128. Probenecid Acyl Beta-D-Glucuronide beta-glucuronidase
   H2O + Probenecid Acyl Beta-D-Glucuronide => D-glucuronate + H+ + Probenecid  (cytosol)
   Genes: 1169393.3.1702_56.peg

129. Prontosil Glucuronide beta-glucuronidase
   H2O + Prontosil Glucuronide => D-glucuronate + Prontosil  (cytosol)
   Genes: 1169393.3.1702_56.peg

130. Propranolol Glucuronide beta-glucuronidase
   H2O + Propranolol Glucuronide => D-glucuronate + Propranolol  (cytosol)
   Genes: 1169393.3.1702_56.peg

131. Paroxetine Mii Glucuronide beta-glucuronidase
   H2O + Paroxetine Mii Glucuronide => D-glucuronate + H+ + Paroxetine Mii  (cytosol)
   Genes: 1169393.3.1702_56.peg

132. Paroxetine Mi Glucuronide beta-glucuronidase
   H2O + Paroxetine Mi Glucuronide => D-glucuronate + H+ + Paroxetine Mi  (cytosol)
   Genes: 1169393.3.1702_56.peg

133. pitavastatin-glucuronide beta-glucuronidase
   2 H2O + pitavastatin-glucuronide => 2 D-glucuronate + 2 H+ + pitavastatin  (cytosol)
   Genes: 1169393.3.1702_56.peg

134. pravastatin glucuronide beta-glucuronidase
   H2O + pravastatin glucuronide => D-glucuronate + pravastatin  (cytosol)
   Genes: 1169393.3.1702_56.peg

135. Lactam N-Glucuronide Of R406 beta-glucuronidase
   H2O + Lactam N-Glucuronide Of R406 => D-glucuronate + H+ + R406  (cytosol)
   Genes: 1169393.3.1702_56.peg

136. Glucuronide R529 beta-glucuronidase
   H2O + Glucuronide R529 => D-glucuronate + H+ + R529  (cytosol)
   Genes: 1169393.3.1702_56.peg

137. Regorafenib-glucuronide beta-glucuronidase
   H2O + regorafenib-N-ß-glucuronide => D-glucuronate + H+ + Regorafenib  (cytosol)
   Genes: 1169393.3.1702_56.peg

138. Repaglinide Acyl-Beta-D-Glucuronide beta-glucuronidase
   H2O + Repaglinide Acyl-Beta-D-Glucuronide => D-glucuronate + H+ + Repaglinide  (cytosol)
   Genes: 1169393.3.1702_56.peg

139. SKF 104557 Carbamyl Glucuronide beta-glucuronidase
   H2O + SKF 104557 Carbamyl Glucuronide => CO2 + D-glucuronate + H+ + SKF 104557 (N-Despropyl Ropinirole)  (cytosol)
   Genes: 1169393.3.1702_56.peg

140. SKF 96990 Glucuronide beta-glucuronidase
   H2O + SKF 96990 Glucuronide => D-glucuronate + SKF 96990  (cytosol)
   Genes: 1169393.3.1702_56.peg

141. SKF 89124 Glucuronide beta-glucuronidase
   H2O + SKF 89124 Glucuronide => D-glucuronate + Hydroxy Ropinirole  (cytosol)
   Genes: 1169393.3.1702_56.peg

142. rosuvastatin-glucuronide beta-glucuronidase
   2 H2O + rosuvastatin-glucuronide => 2 D-glucuronate + 2 H+ + rosuvastatin  (cytosol)
   Genes: 1169393.3.1702_56.peg

143. R-6-Hydroxywarfarin Glucuronate beta-glucuronidase
   R-6-Hydroxywarfarin Glucuronate + H2O => R-6-Hydroxywarfarin + D-glucuronate + 2 H+  (cytosol)
   Genes: 1169393.3.1702_56.peg

144. R-7-Hydroxy Warfarin Glucuronate beta-glucuronidase
   R-7-Hydroxy Warfarin Glucuronate + H2O => R-7-Hydroxywarfarin + D-glucuronate + 2 H+  (cytosol)
   Genes: 1169393.3.1702_56.peg

145. R-8-Hydroxywarfarin Glucuronate beta-glucuronidase
   R-8-Hydroxywarfarin Glucuronate + H2O => R-8-Hydroxywarfarin + D-glucuronate + 2 H+  (cytosol)
   Genes: 1169393.3.1702_56.peg

146. SCH 488128 beta-glucuronidase
   H2O + SCH 488128 => Ezetimibe + D-glucuronate  (cytosol)
   Genes: 1169393.3.1702_56.peg

147. SCH 57871 Glucuronide beta-glucuronidase
   H2O + SCH 57871 Glucuronide => D-glucuronate + SCH 57871  (cytosol)
   Genes: 1169393.3.1702_56.peg

148. Selenate reductase (2-demethylmenaquinone), periplasmatic
   2-Demethylmenaquinol 8 [cytosol] + selenate [periplasm] => 2-Demethylmenaquinone 8 [cytosol] + H2O [periplasm] + selenite [periplasm]

149. Selenate reductase (Menaquinol), periplasmatic
   Menaquinol 8 [cytosol] + selenate [periplasm] => H2O [periplasm] + Menaquinone 8 [cytosol] + selenite [periplasm]

150. Nw 1689 Acyl Glucuronide beta-glucuronidase
   H2O + Nw 1689 Acyl Glucuronide => D-glucuronate + H+ + Nw 1689 (N-Dealkylated Safinamide)  (cytosol)
   Genes: 1169393.3.1702_56.peg

151. Sulfathiazole Glucuronide beta-glucuronidase
   H2O + Sulfathiazole Glucuronide => D-glucuronate + Sulfathiazole  (cytosol)
   Genes: 1169393.3.1702_56.peg

152. simvastatin-acyl-glucuronide beta-glucuronidase
   H2O + simvastatin-acyl-glucuronide => D-glucuronate + H+ + simvastatin dihydroxy acid form  (cytosol)
   Genes: 1169393.3.1702_56.peg

153. 2-Sulfamoylacetylphenol Glucuronide beta-glucuronidase
   H2O + 2-Sulfamoylacetylphenol Glucuronide => D-glucuronate + H+ + 2-Sulfamoylacetylphenol  (cytosol)
   Genes: 1169393.3.1702_56.peg

154. SN38 glucuronide beta-glucuronidase
   H2O + SN38 glucuronide => D-glucuronate + H+ + SN-38  (cytosol)
   Genes: 1169393.3.1702_56.peg

155. Sulfinpyrazone Glucuronide beta-glucuronidase
   H2O + Sulfinpyrazone Glucuronide => D-glucuronate + Sulfinpyrazone  (cytosol)
   Genes: 1169393.3.1702_56.peg

156. Sulfinpyrazone Sulfone Glucuronide beta-glucuronidase
   H2O + Sulfinpyrazone Sulfone Glucuronide => D-glucuronate + Sulfinpyrazone Sulfone  (cytosol)
   Genes: 1169393.3.1702_56.peg

157. Sitagliptin M3 (Ether Glucuronide Conjugate Of A Hydroxylated Derivative) beta-glucuronidase
   H2O + Sitagliptin M3 (Ether Glucuronide Conjugate Of A Hydroxylated Derivative) => D-glucuronate + Sitagliptin  (cytosol)
   Genes: 1169393.3.1702_56.peg

158. Sitagliptin M4 (N-Carbomyl Glucuronide Conjugate) beta-glucuronidase
   H2O + H+ + Sitagliptin M4 (N-Carbomyl Glucuronide Conjugate) => CO2 + D-glucuronate + Sitagliptin  (cytosol)
   Genes: 1169393.3.1702_56.peg

159. S-4-Hydroxywarfarin Glucuronate beta-glucuronidase
   S-4-Hydroxywarfarin Glucuronate + H2O => S-4-Hydroxywarfarin + D-glucuronate + 2 H+  (cytosol)
   Genes: 1169393.3.1702_56.peg

160. S-6-Hydroxywarfarin Glucuronate beta-glucuronidase
   S-6-Hydroxywarfarin Glucuronate + H2O => S-6-Hydroxywarfarin + D-glucuronate + 2 H+  (cytosol)
   Genes: 1169393.3.1702_56.peg

161. N-(2-Methyl-3-Chlorophenyl)-Anthranilic Acid beta-glucuronidase
   H2O + N-(2-Methyl-3-Chlorophenyl)-Anthranilic Acid => D-glucuronate + H+ + Tolfenamic Acid  (cytosol)
   Genes: 1169393.3.1702_56.peg

162. Troglitazone Glucuronide beta-glucuronidase
   H2O + Troglitazone Glucuronide => D-glucuronate + Troglitazone  (cytosol)
   Genes: 1169393.3.1702_56.peg

163. NAD(P) transhydrogenase, periplasmatic, EC 1.6.1.1
   2 H+ [periplasm] + NADH [cytosol] + NADP+ [cytosol] => 2 H+ [cytosol] + NAD+ [cytosol] + NADPH [cytosol]

164. N-(2-Hydroxymethyl-3-Chlorophenyl)-Anthranilic Acid beta-glucuronidase
   H2O + N-(2-Hydroxymethyl-3-Chlorophenyl)-Anthranilic Acid => D-glucuronate + H+ + Tolfenamic Acid 2  (cytosol)
   Genes: 1169393.3.1702_56.peg

165. N-(2-Hydroxymethyl-3-Chloro-4-Hydroxyphenyl)-Anthranilic Acid beta-glucuronidase
   H2O + N-(2-Hydroxymethyl-3-Chloro-4-Hydroxyphenyl)-Anthranilic Acid => D-glucuronate + H+ + Tolfenamic Acid 2A  (cytosol)
   Genes: 1169393.3.1702_56.peg

166. N-(2-Formyl-3-Chlorophenyl) Anthranilic Acid beta-glucuronidase
   H2O + N-(2-Formyl-3-Chlorophenyl) Anthranilic Acid => D-glucuronate + H+ + Tolfenamic Acid 3  (cytosol)
   Genes: 1169393.3.1702_56.peg

167. Tolfenamic Acid M4A beta-glucuronidase
   H2O + Tolfenamic Acid M4A => D-glucuronate + H+ + Tolfenamic Acid 1A  (cytosol)
   Genes: 1169393.3.1702_56.peg

168. N-(2-Methyl-3- Chloro-4-Hydroxyphenyl)-Anthranilic Acid beta-glucuronidase
   H2O + N-(2-Methyl-3- Chloro-4-Hydroxyphenyl)-Anthranilic Acid => D-glucuronate + H+ + Tolfenamic Acid 1A  (cytosol)
   Genes: 1169393.3.1702_56.peg

169. Tolfenamic Acid M5A beta-glucuronidase
   H2O + Tolfenamic Acid M5A => D-glucuronate + Tolfenamic Acid 1B  (cytosol)
   Genes: 1169393.3.1702_56.peg

170. Tolfenamic Acid M5B beta-glucuronidase
   H2O + Tolfenamic Acid M5B => D-glucuronate + N-(2-Methyl-3-Chloro-5-Hydroxyphenyl)-Anthranilic Acid  (cytosol)
   Genes: 1169393.3.1702_56.peg

171. N-(2-Methyl-3-Chloro-5-Hydroxyphenyl)-Anthranilic Acid beta-glucuronidase
   H2O + N-(2-Methyl-3-Chloro-5-Hydroxyphenyl)-Anthranilic Acid => D-glucuronate + H+ + Tolfenamic Acid 1B  (cytosol)
   Genes: 1169393.3.1702_56.peg

172. N-(2-Carboxy-3-Chlorophenyl)-Anthranilic Acid beta-glucuronidase
   H2O + N-(2-Carboxy-3-Chlorophenyl)-Anthranilic Acid => D-glucuronate + H+ + Tolfenamic Acid 4  (cytosol)
   Genes: 1169393.3.1702_56.peg

173. N-(2-Methyl-3-Chloro-4-Metoxyphenyl)-Anthranilic Acid beta-glucuronidase
   H2O + N-(2-Methyl-3-Chloro-4-Metoxyphenyl)-Anthranilic Acid => D-glucuronate + H+ + Tolfenamic Acid 1X  (cytosol)
   Genes: 1169393.3.1702_56.peg

174. Telmisartan Glucuronide beta-glucuronidase
   H2O + Telmisartan Glucuronide => D-glucuronate + H+ + Telmisartan  (cytosol)
   Genes: 1169393.3.1702_56.peg

175. Tolcapone N-Acetyl Amino Glucuronide beta-glucuronidase
   H2O + Tolcapone N-Acetyl Amino Glucuronide => D-glucuronate + Tolcapone N-Acetyl Amino Metabolite  (cytosol)
   Genes: 1169393.3.1702_56.peg

176. Tolcapone Amine Glucuronide beta-glucuronidase
   H2O + Tolcapone Amine Glucuronide => D-glucuronate + Tolcapone Amine Derivative  (cytosol)
   Genes: 1169393.3.1702_56.peg

177. Tolcapone 3-Beta-D-Glucuronide beta-glucuronidase
   H2O + Tolcapone 3-Beta-D-Glucuronide => D-glucuronate + Tolcapone  (cytosol)
   Genes: 1169393.3.1702_56.peg

178. Tempol 1-O-Glucuronide And 4-O-Glucoside beta-glucuronidase
   H2O + Tempol 1-O-Glucuronide And 4-O-Glucoside => D-glucuronate + H+ + Tempol 4-O-Glucoside  (cytosol)
   Genes: 1169393.3.1702_56.peg

179. Tempol 4-O-Glucuronide beta-glucuronidase
   H2O + Tempol 4-O-Glucuronide => D-glucuronate + H+ + Tempol Hydroxylamine  (cytosol)
   Genes: 1169393.3.1702_56.peg

180. thiomethyl-sulphoxide-acetaminophen-glucuronide beta-glucuronidase
   H2O + thiomethyl-sulphoxide-acetaminophen-glucuronide => D-glucuronate + thiomethyl-sulphoxide-conjugate-acetaminophen  (cytosol)
   Genes: 1169393.3.1702_56.peg

181. Eltrombopag M3 (Glucuronide Conjugate) beta-glucuronidase
   2 S-Adenosyl-L-homocysteine + Eltrombopag M3 (Glucuronide Conjugate) + 4 H+ + 2 NADH => 2 S-Adenosyl-L-methionine + D-glucuronate + 2 NAD+ + Sb-611855 (Intermediate Of M3)  (cytosol)
   Genes: 1169393.3.1702_56.peg

182. glucuronide-conjugate of 3-methoxy-acetaminophen beta-glucuronidase
   S-Adenosyl-L-methionine + glucuronide-conjugate of 3-methoxy-acetaminophen + H2O => 3-methoxy-acetaminophen + S-Adenosyl-L-homocysteine + D-glucuronate + H+  (cytosol)
   Genes: 1169393.3.1702_56.peg

Genes: 1169393.3.1702_56.peg, 1169393.3.2325_36.peg, 1169393.3.1588_48.peg, 1169393.3.457.peg

Subsystem: Drug metabolism